EMBL GEMs Kytococcus sedentarius DSM 20547: genome-scale metabolic model of Kytococcus sedentarius DSM 20547
Built automatically with CarveMe from the RefSeq genome (Machado et al. 2018, PMID 30192979).

The model has 1320 reactions, 998 metabolites and 577 genes. Metabolites by compartment: cytosol 695, periplasm 165, extracellular space 138.
The model file names no subsystems; reactions are grouped by the subsystem or pathway that their identifiers have in BiGG, VMH, KEGG or MetaCyc, so a group may be only a fragment of its pathway.

Subsystems (reactions, genes):
- Exchange and demand reactions: 138, 0
- Cofactor and Prosthetic Group Biosynthesis: 118, 91
- Transport, Inner Membrane: 109, 41
- Cell Envelope Biosynthesis: 87, 32
- Nucleotide Salvage Pathway: 82, 43
- Transport, Outer Membrane Porin: 73, 1
- Transport: 69, 51
- Glycerophospholipid metabolism: 61, 10
- Membrane Lipid Metabolism: 50, 20
- Alternate Carbon Metabolism: 49, 36
- Transport, extracellular: 33, 25
- Inorganic Ion Transport and Metabolism: 29, 11
- Purine and Pyrimidine Biosynthesis: 21, 19
- Arginine and proline metabolism: 20, 17
- Glycolysis / Gluconeogenesis: 20, 22
- Tyrosine, Tryptophan, and Phenylalanine Metabolism: 19, 15
- Reactions with no subsystem: 19, 10
- Histidine metabolism: 14, 16
- Methionine Metabolism: 13, 11
- Threonine and Lysine Metabolism: 13, 15
- Transport, Outer Membrane: 12, 1
- Cysteine Metabolism: 12, 14
- Folate Metabolism: 11, 10
- Oxidative Phosphorylation: 10, 21
- Pentose phosphate pathway: 10, 9
- Membrane Metabolism: 9, 0
- Pyruvate metabolism: 8, 6
- Citric Acid Cycle: 8, 10
- Glycine and Serine Metabolism: 8, 7
- 4 hydroxyphenylacetate catabolism: 6, 3
- Tyrosine metabolism: 6, 4
- PHAs Metabolism: 6, 1
- Lipids: 6, 6
- Redox Metabolism: 6, 9
- Amino acids and related molecules: 6, 3
- Carbohydrates and related molecules: 5, 3
- Polyprenyl Metabolism: 5, 2
- Murein Recycling: 4, 3
- Amino Acid Metabolism: 4, 5
- Alanine and Aspartate Metabolism: 4, 6
- Sulfur metabolism: 4, 3
- Glycine, serine and threonine metabolism: 4, 2
- Valine, leucine and isoleucine degradation: 4, 2
- Fatty acid activation: 4, 5
- Fatty acid synthesis: 4, 2
- Glutamate metabolism: 4, 5
- Glycine, serine, alanine, and threonine metabolism: 4, 4
- Valine, leucine, and isoleucine metabolism: 4, 3
- Anaplerotic Reactions: 4, 5
- Fatty Acid Degradation: 3, 5
- Vitamins and Cofactor Biosynthesis: 3, 3
- Nucleotide Metabolism: 3, 3
- TCA cycle: 3, 3
- Methylglyoxal Metabolism: 3, 6
- Aromatic Compound degradation: 3, 1
- Fatty Acid Metabolism: 3, 2
- Central Metabolism: 3, 6
- Putative Transporters: 3, 2
- Glyoxylate and dicarboxylate metabolism: 3, 3
- Glyoxylate Metabolism: 3, 2
- Nitrogen metabolism: 3, 2
- Murein Biosynthesis: 3, 3
- Propanoate metabolism: 2, 3
- Nucleotides: 2, 3
- Thiamine metabolism: 2, 1
- Glycerolipid metabolism: 2, 4
- cyanophycin metabolism: 2, 2
- Pyrimidine metabolism: 2, 2
- Folate biosynthesis: 2, 1
- Riboflavin metabolism: 2, 2
- Galactose metabolism: 2, 0
- Starch and sucrose metabolism: 2, 2
- Membrane bioenergetics: 2, 1
- Biomass and maintenance functions: 2, 3
- Gluconeogenesis: 2, 4
- Respiration: 2, 2
- Benzoate degradation: 1, 1
- Urea cycle and metabolism of amino groups: 1, 1
- Aminosugars metabolism: 1, 1
- Pyruvate Met: 1, 1
- Coenzymes and prosthetic groups: 1, 1
- IMP Biosynthesis: 1, 3
- Ubiquinone Biosynthesis: 1, 1
- Alternate Carbon and Nitrogen source, Amines and Polyamines Metabolism: 1, 1
- Other Amino Acid Metabolism: 1, 0
- Other function: 1, 0
- Lysine biosynthesis: 1, 1
- UTP/CTP de novo Synthesis: 1, 1
- Phenylacetyl-CoA pathway: 1, 0
- One carbon pool by folate: 1, 1
- Calvin cycle/Pentose phosphate pathway: 1, 0
- Glutathione metabolism: 1, 2
- Butanoate metabolism: 1, 1
- Terpenoid backbone biosynthesis: 1, 1
- Fatty acid elongation: 1, 2
- Channel-type facilitator: 1, 5
- Inositol phosphate metabolism: 1, 1
- 1 2 Propanediol Catabolism: 1, 0
- Energy Metabolism: 1, 2
- Nicotinate and nicotinamide metabolism: 1, 1
- Purine metabolism: 1, 1
- Phenylalanine metabolism: 1, 5
- CoA Biosynthesis: 1, 1
- Pyridoxine Metabolism: 1, 1
- Cofactor Metabolism: 1, 1
- Oxidoreduction of electron transfer metabolites: 1, 1
- Lipopolysaccharide biosynthesis: 1, 0
- Cofactor and Prosthetic Group Metabolism: 1, 4
- Tryptophan metabolism: 1, 1
- Aminosugar metabolism: 1, 1

Biomass reaction Biomass reaction: 0.000215957 10-Formyltetrahydrofolate + 0.497466 L-Alanine + 0.000215957 S-Adenosyl-L-methionine + 0.286451 L-Arginine + 0.233442 L-Asparagine + 0.233442 L-Aspartate + 52.4155 ATP + 0.00504062 Calcium + 0.00504062 Chloride + 0.000557809 Coenzyme A + 9.68419e-05 Co2+ + 0.129292 CTP + 0.000686609 Cu2+ + 0.0886878 L-Cysteine + 0.0253397 DATP + 0.0261638 DCTP + 0.0261638 DGTP + 0.0253397 DTTP + 0.000215957 Flavin adenine dinucleotide oxidized + 0.00650293 Fe2+ + 0.00756142 Fe3+ + 0.254849 L-Glutamine + 0.254849 L-Glutamate + 0.59329 Glycine + 0.208303 GTP + 47.0666 H2O + 0.0917461 L-Histidine + 0.281354 L-Isoleucine + 0.189029 Potassium + 0.436303 L-Leucine + 0.332324 L-Lysine + 0.148832 L-Methionine + 0.00840103 Magnesium + 0.000215957 5,10-Methylenetetrahydrofolate + 0.000669178 Mn2+ + 9.68419e-05 Menaquinol 8 + 0.00177318 Nicotinamide adenine dinucleotide + 0.000432883 Nicotinamide adenine dinucleotide phosphate + 0.179414 L-Phenylalanine + 0.214074 L-Proline + 0.000215957 Pyridoxal 5'-phosphate + 0.000215957 Riboflavin + 0.208977 L-Serine + 0.004201 Sulfate + 0.000215957 5,6,7,8-Tetrahydrofolate + 0.000215957 Thiamine diphosphate + 0.245675 L-Threonine + 0.0550478 L-Tryptophan + 0.133541 L-Tyrosine + 0.0968419 Undecaprenyl-diphospho-N-acetylmuramoyl-(N-acetylglucosamine)-L-ala-D-glu-meso-2,6-diaminopimeloyl-D-ala-D-ala + 0.139553 UTP + 0.409798 L-Valine + 0.000330231 Zinc => 52.2462 ADP + 52.2462 H+ + 52.242 Phosphate + 0.749462 Diphosphate